Empty model structure (qLSLab/integrate), a genome-scale metabolic model of an organism or community that the file does not name: subsystems with one or two reactions
The model file names no subsystems; reactions are grouped by the subsystem or pathway that their identifiers have in BiGG, VMH, KEGG or MetaCyc, so a group may be only a fragment of its pathway.

- malatec + NADPc -> CO2c + NADPHc + pyruvatec in the cytosol. ME1 (EC 1.1.1.40), encoded by G_ENSG00000065833 [HGNC:6983].
- H2Oc + Ppic -> Hc + 2 Pic in the cytosol. cPPA (EC 3.6.1.1), encoded by G_ENSG00000107902 [HGNC:30042] or G_ENSG00000180817 [HGNC:9226].
Subsystem: Anaplerotic Reactions

- 2 Hm + 2 superoxideAnionm -> H2O2m + O2m in the mitochondrium. SOD2 (EC 1.15.1.1), encoded by G_ENSG00000112096 [HGNC:11180].
Subsystem: ROS Detoxification

- Hc [cytosol] + NADHm [mitochondrium] + NADPm [mitochondrium] -> Hm [mitochondrium] + NADm [mitochondrium] + NADPHm [mitochondrium]. NNT (EC 1.6.1.2, 1.6.1.5), encoded by G_ENSG00000112992 [HGNC:7863].
Subsystem: NAD Metabolism

- CO2c + H2Oc -> Hc + HCO3c in the cytosol. cCA (EC 4.2.1.1), encoded by G_ENSG00000074410 [HGNC:1371] or G_ENSG00000104267 [HGNC:1373] or G_ENSG00000107159 [HGNC:1383] or G_ENSG00000118298 [HGNC:1372] or G_ENSG00000131686 [HGNC:1380] or G_ENSG00000133742 [HGNC:1368] or G_ENSG00000164879 [HGNC:1374] or G_ENSG00000167434 [HGNC:1375] or G_ENSG00000168748 [HGNC:1381] or G_ENSG00000185015 [HGNC:14914].
- crotonylCoAm + H2Om -> 3hydroxybutanoylCoAm in the mitochondrium. ECOAH1m (EC 4.2.1.55), encoded by G_ENSG00000121310 [HGNC:23408].
Subsystem: Butanoate metabolism

- glutaminec [cytosol] + Hc [cytosol] -> glutaminem [mitochondrium] + Hm [mitochondrium]. GlnCarrier, no gene assigned.
Subsystem: Transport, mitochondria

- AIRc + CO2c <-> 5phosphoribosyl4carboxy5aminoimidazolec + Hc in the cytosol. PAICS1 (EC 4.1.1.21), encoded by G_ENSG00000128050 [HGNC:8587].
Subsystem: IMP Biosynthesis

- Sdihydroorotatec [cytosol] + ubiquinonem [mitochondrium] <-> orotatec [cytosol] + ubiquinolm [mitochondrium]. DHODH, encoded by G_ENSG00000102967 [HGNC:2867].
Subsystem: Pyrimidine Biosynthesis

- ATPc + NH3c + UTPc -> ADPc + CTPc + 2 Hc + Pic in the cytosol. CTPS (EC 6.3.4.2), encoded by G_ENSG00000047230 [HGNC:2520] or G_ENSG00000171793 [HGNC:2519].
Subsystem: Nucleotide Metabolism

- argininec + H2Oc -> citrullinec + NH3c in the cytosol. ARGAH (EC 3.5.3.6), no gene assigned.
Subsystem: Alternate Carbon Metabolism

- SAMc + THFc -> 5methylTHFc + SAHc in the cytosol. HNMT, no gene assigned.
Subsystem: Methionine and cysteine metabolism

- serinem + THFm <-> glycinem + H2Om + 5_10methyleneTHFm in the mitochondrium. mSHMT (EC 2.1.2.1), encoded by G_ENSG00000182199 [HGNC:10852].
- 2oxobutyratec + CoAc + NADc -> CO2c + NADHc + propCoAc in the cytosol. OBDH, no gene assigned.
Subsystem: Glycine, serine and threonine metabolism

- 2 acetylCoAc -> acetoacetylCoAc + CoAc in the cytosol. cACAT (EC 2.3.1.9), encoded by G_ENSG00000120437 [HGNC:94].
- acetylCoAc + ATPc + HCO3c -> ADPc + Hc + malonylCoAc + Pic in the cytosol. ACC (EC 6.4.1.2), encoded by G_ENSG00000076555 [HGNC:85] or G_ENSG00000278540 [HGNC:84].
Subsystem: Membrane Lipid Metabolism

- H2Oc + hexadecanoyl_ACP <-> palmitatec + ACPc in the cytosol. FA160ACPH, encoded by G_ENSG00000152463 [HGNC:25625] or G_ENSG00000169710 [HGNC:3594].
Subsystem: Fatty acid oxidation

- ATPc + H2Oc -> ADPc + Hc + Pic in the cytosol. ATPmaintenance (EC 3.6.1.15, 3.6.1.3, 3.6.1.5), no gene assigned.
Subsystem: Biomass and maintenance functions

- carnosinec + H2Oc -> bAlac + histidinec in the cytosol. NBAHH, encoded by G_ENSG00000103375 [HGNC:642] or G_ENSG00000135517 [HGNC:7103] or G_ENSG00000161798 [HGNC:638] or G_ENSG00000167580 [HGNC:634] or G_ENSG00000171885 [HGNC:637] or G_ENSG00000240583 [HGNC:633].
- bAlac + ATPc + histidinec -> AMPc + carnosinec + Hc + Ppic in the cytosol. HisAlaLigase, encoded by G_ENSG00000172508 [HGNC:29268].
Subsystem: beta-Alanine metabolism

- cysteinec + O2c -> 3sulfinoalaninec + 2 Hc in the cytosol. CDO1 (EC 1.13.11.20), encoded by G_ENSG00000129596 [HGNC:1795].
Subsystem: Taurine and hypotaurine metabolism

- sulfitec [cytosol] <-> sulfitex [extracellular]. ExSulfitec, no gene assigned.
Subsystem: Secondary transporters

- O2c + phenylalaninec + tetrahydrobiopterinc -> dihydrobiopterinc + H2Oc + tyrosinec in the cytosol. L-Phenylalanine,tetrahydrobiopterin:oxygen oxidoreductase (4-hydroxylating), no gene assigned.
Subsystem: Tyr, Phe, Trp Biosynthesis

- AKGc + tyrosinec <-> hppc + glutamatec in the cytosol. Tyrosine transaminase (EC 2.6.1.1, 2.6.1.5, 2.6.1.57), encoded by G_ENSG00000120053 [HGNC:4432] or G_ENSG00000198650 [HGNC:11573].
Subsystem: Tyrosine, Tryptophan, and Phenylalanine Metabolism

- acetoacetatec + ATPc + CoAc -> acetoacetylCoAc + AMPc + Ppic in the cytosol. Acetoacetyl-CoA:acetate CoA-transferase (EC 6.2.1.16), encoded by G_ENSG00000081760 [HGNC:21298].
Subsystem: Propanoate metabolism

- DHAPc + Hc + NADHc -> glycerol3Pc + NADc in the cytosol. G3PD1 (EC 1.1.1.8, 1.1.1.94), encoded by G_ENSG00000167588 [HGNC:4455].
Subsystem: Glycerophospholipid metabolism

- FADm + glycerol3Pm -> DHAPm + FADH2m in the mitochondrium. GLY3PFAD (EC 1.1.5.3, 1.1.99.5), no gene assigned.
Subsystem: Glycerolipid metabolism